EMBL GEMs Lactobacillus pobuzihii E100301 KCTC 13174: Pyrimidine metabolism
Organism: Lactobacillus pobuzihii E100301 KCTC 13174
5 reactions and 3 genes.
The model file names no subsystems; reactions are grouped by the subsystem or pathway that their identifiers have in BiGG, VMH, KEGG or MetaCyc, so a group may be only a fragment of its pathway.

reaction | equation | compartment | EC | gene rule | PMID
DCMPDA: DCMP deaminase | DCMP + H+ + H2O <-> DUMP + Ammonium | cytosol | 3.5.4.12 | WP_017868267.1 | -
DCTPD2: DCTP deaminase | CTP + H+ + H2O -> Ammonium + UTP | cytosol | 3.5.4.13 | - | -
PYNP1: Pyrimidine-nucleoside phosphorylase (cytosine) | Cytosine + Alpha-D-Ribose 1-phosphate -> Cytidine + Phosphate | cytosol | 2.4.2.2 | WP_017868727.1 | -
ITCY: ITP:cytidine 5'-phosphotransferase | Cytidine + ITP -> CMP + H+ + IDP | cytosol | 2.7.1.48 | WP_017868095.1 | -
URIK3: Uridine kinase (ITP:Uridine) | ITP + Uridine -> H+ + IDP + UMP | cytosol | 2.7.1.48 | WP_017868095.1 | -

Genes: WP_017868267.1, WP_017868095.1, WP_017868727.1